# Biosynthesis of amino acids - Nitratireductor mangrovi
KEGG pathway niy01230
Organism: Nitratireductor mangrovi (Prokaryotes > Bacteria > Alphaproteobacteria > Nitratireductor)
Projected from a reference pathway through KEGG orthologs, so not all of it need apply to this organism.
Class: Pathway map

This map presents a modular architecture of the biosynthesis pathways of twenty amino acids, which may be viewed as consisting of the core part and its extensions. The core part is the KEGG module for conversion of three-carbon compounds from glyceraldehyde-3P to pyruvate, together with the pathways around serine and glycine. This KEGG module is the most conserved one in the KEGG MODULE database and is found in almost all the completely sequenced genomes. The extensions are the pathways containing the reaction modules RM001, RM033, RM032, and RM002 for biosynthesis of branched-chain amino acids (left) and basic amino acids (bottom), and the pathways for biosynthesis of histidine and aromatic amino acids (top right). It is interesting to note that the so-called essential amino acids that cannot be synthesized in human and other organisms generally appear in these extensions. Furthermore, the bottom extension of basic amino acids appears to be most divergent containing multiple pathways for lysine biosynthesis and multiple gene sets for arginine biosynthesis.

Valine/isoleucine biosynthesis, pyruvate => valine / 2-oxobutanoate => isoleucine (module M00019, complete in this genome):
(1) Pyruvate => (S)-2-Acetolactate. (S)-2-Acetolactate + CO2 <=> 2 Pyruvate (R00226, EC 2.2.1.6). Catalysed by acetolactate synthase I/II/III large subunit: FQ775_02040, FQ775_02620, FQ775_09250; acetolactate synthase I/III small subunit: ilvN (FQ775_02030).
(2) (S)-2-Acetolactate <=> 3-Hydroxy-3-methyl-2-oxobutanoic acid (R05071, EC 1.1.1.86). Catalysed by ketol-acid reductoisomerase: ilvC (FQ775_14930).
(3) 3-Hydroxy-3-methyl-2-oxobutanoic acid => (R)-2,3-Dihydroxy-3-methylbutanoate. (R)-2,3-Dihydroxy-3-methylbutanoate + NADP+ <=> 3-Hydroxy-3-methyl-2-oxobutanoic acid + NADPH + H+ (R04440, EC 1.1.1.86). Catalysed by ketol-acid reductoisomerase: ilvC.
  Alternative to steps 2-3: (S)-2-Acetolactate => (R)-2,3-Dihydroxy-3-methylbutanoate. (R)-2,3-Dihydroxy-3-methylbutanoate + NADP+ <=> (S)-2-Acetolactate + NADPH + H+ (R04439, EC 1.1.1.86). Catalysed by ketol-acid reductoisomerase: ilvC.
(4) (R)-2,3-Dihydroxy-3-methylbutanoate => 3-Methyl-2-oxobutanoic acid. (R)-2,3-Dihydroxy-3-methylbutanoate <=> 3-Methyl-2-oxobutanoic acid + H2O (R04441, EC 4.2.1.9). Catalysed by dihydroxy-acid dehydratase: ilvD (FQ775_21640).
(5) 3-Methyl-2-oxobutanoic acid <=> L-Valine. L-Valine + 2-Oxoglutarate <=> 3-Methyl-2-oxobutanoic acid + L-Glutamate (R01214, EC 2.6.1.42). Catalysed by branched-chain amino acid aminotransferase: FQ775_00285, FQ775_12215, FQ775_17525.
(6) New starting compound: 2-Oxobutanoate => (S)-2-Aceto-2-hydroxybutanoate. Pyruvate + 2-Oxobutanoate <=> (S)-2-Aceto-2-hydroxybutanoate + CO2 (R08648, EC 2.2.1.6). Catalysed by acetolactate synthase I/II/III large subunit: FQ775_02040, FQ775_02620, FQ775_09250; acetolactate synthase I/III small subunit: ilvN.
(7) (S)-2-Aceto-2-hydroxybutanoate <=> (R)-3-Hydroxy-3-methyl-2-oxopentanoate (R05069, EC 1.1.1.86). Catalysed by ketol-acid reductoisomerase: ilvC.
(8) (R)-3-Hydroxy-3-methyl-2-oxopentanoate => (R)-2,3-Dihydroxy-3-methylpentanoate. (R)-2,3-Dihydroxy-3-methylpentanoate + NADP+ <=> (R)-3-Hydroxy-3-methyl-2-oxopentanoate + NADPH + H+ (R05068, EC 1.1.1.86). Catalysed by ketol-acid reductoisomerase: ilvC.
(9) (R)-2,3-Dihydroxy-3-methylpentanoate => (S)-3-Methyl-2-oxopentanoic acid. (R)-2,3-Dihydroxy-3-methylpentanoate <=> (S)-3-Methyl-2-oxopentanoic acid + H2O (R05070, EC 4.2.1.9). Catalysed by dihydroxy-acid dehydratase: ilvD.
(10) (S)-3-Methyl-2-oxopentanoic acid <=> L-Isoleucine. L-Isoleucine + 2-Oxoglutarate <=> (S)-3-Methyl-2-oxopentanoic acid + L-Glutamate (R02199, EC 2.6.1.42). Catalysed by branched-chain amino acid aminotransferase: FQ775_00285, FQ775_12215, FQ775_17525.

Lysine biosynthesis, succinyl-DAP pathway, aspartate => lysine (module M00016, complete in this genome):
(1) L-Aspartate => 4-Phospho-L-aspartate. ATP + L-Aspartate <=> ADP + 4-Phospho-L-aspartate (R00480, EC 2.7.2.4). Catalysed by aspartate kinase: FQ775_14630.
(2) 4-Phospho-L-aspartate => L-Aspartate 4-semialdehyde. L-Aspartate 4-semialdehyde + Orthophosphate + NADP+ <=> 4-Phospho-L-aspartate + NADPH + H+ (R02291, EC 1.2.1.11). Catalysed by aspartate-semialdehyde dehydrogenase: FQ775_16310.
(3) L-Aspartate 4-semialdehyde => (2S,4S)-4-Hydroxy-2,3,4,5-tetrahydrodipicolinate. L-Aspartate 4-semialdehyde + Pyruvate <=> (2S,4S)-4-Hydroxy-2,3,4,5-tetrahydrodipicolinate + H2O (R10147, EC 4.3.3.7). Catalysed by 4-hydroxy-tetrahydrodipicolinate synthase: FQ775_00345, FQ775_19070.
(4) (2S,4S)-4-Hydroxy-2,3,4,5-tetrahydrodipicolinate => 2,3,4,5-Tetrahydrodipicolinate. 2,3,4,5-Tetrahydrodipicolinate + NAD+ + H2O <=> (2S,4S)-4-Hydroxy-2,3,4,5-tetrahydrodipicolinate + NADH + H+ (R04198, EC 1.17.1.8). Catalysed by 4-hydroxy-tetrahydrodipicolinate reductase: FQ775_03175. Alternatively: 2,3,4,5-Tetrahydrodipicolinate + NADP+ + H2O <=> (2S,4S)-4-Hydroxy-2,3,4,5-tetrahydrodipicolinate + NADPH + H+ (R04199, EC 1.17.1.8). Catalysed by 4-hydroxy-tetrahydrodipicolinate reductase: FQ775_03175.
(5) 2,3,4,5-Tetrahydrodipicolinate => N-Succinyl-2-L-amino-6-oxoheptanedioate. Succinyl-CoA + 2,3,4,5-Tetrahydrodipicolinate + H2O <=> CoA + N-Succinyl-2-L-amino-6-oxoheptanedioate (R04365, EC 2.3.1.117). Catalysed by 2,3,4,5-tetrahydropyridine-2,6-dicarboxylate N-succinyltransferase: dapD (FQ775_12885).
(6) N-Succinyl-2-L-amino-6-oxoheptanedioate => N-Succinyl-LL-2,6-diaminoheptanedioate. N-Succinyl-LL-2,6-diaminoheptanedioate + 2-Oxoglutarate <=> N-Succinyl-2-L-amino-6-oxoheptanedioate + L-Glutamate (R04475, EC 2.6.1.17). Catalysed by acetylornithine/N-succinyldiaminopimelate aminotransferase: FQ775_07835; N-succinyldiaminopimelate aminotransferase: FQ775_14575.
(7) N-Succinyl-LL-2,6-diaminoheptanedioate => LL-2,6-Diaminoheptanedioate. N-Succinyl-LL-2,6-diaminoheptanedioate + H2O <=> Succinate + LL-2,6-Diaminoheptanedioate (R02734, EC 3.5.1.18). Catalysed by succinyl-diaminopimelate desuccinylase: dapE (FQ775_12910).
(8) LL-2,6-Diaminoheptanedioate <=> meso-2,6-Diaminoheptanedioate (R02735, EC 5.1.1.7). Catalysed by diaminopimelate epimerase: FQ775_15700.
(9) meso-2,6-Diaminoheptanedioate => L-Lysine. meso-2,6-Diaminoheptanedioate <=> L-Lysine + CO2 (R00451, EC 4.1.1.20). Catalysed by diaminopimelate decarboxylase: lysA (FQ775_18675).

Histidine biosynthesis, PRPP => histidine (module M00026, complete in this genome):
(1) 5-Phospho-alpha-D-ribose 1-diphosphate => 1-(5-Phospho-D-ribosyl)-ATP. 1-(5-Phospho-D-ribosyl)-ATP + Diphosphate <=> ATP + 5-Phospho-alpha-D-ribose 1-diphosphate (R01071, EC 2.4.2.17). Catalysed by ATP phosphoribosyltransferase: FQ775_17865; ATP phosphoribosyltransferase regulatory subunit: FQ775_23990.
(2) 1-(5-Phospho-D-ribosyl)-ATP => Phosphoribosyl-AMP. 1-(5-Phospho-D-ribosyl)-ATP + H2O <=> Phosphoribosyl-AMP + Diphosphate (R04035, EC 3.6.1.31). Catalysed by phosphoribosyl-ATP pyrophosphohydrolase: FQ775_16595.
(3) Phosphoribosyl-AMP => 5-(5-Phospho-D-ribosylaminoformimino)-1-(5-phosphoribosyl)-imidazole-4-carboxamide. Phosphoribosyl-AMP + H2O <=> 5-(5-Phospho-D-ribosylaminoformimino)-1-(5-phosphoribosyl)-imidazole-4-carboxamide (R04037, EC 3.5.4.19). Catalysed by phosphoribosyl-AMP cyclohydrolase: hisI (FQ775_01710).
(4) 5-(5-Phospho-D-ribosylaminoformimino)-1-(5-phosphoribosyl)-imidazole-4-carboxamide <=> N-(5'-Phospho-D-1'-ribulosylformimino)-5-amino-1-(5''-phospho-D-ribosyl)-4-imidazolecarboxamide (R04640, EC 5.3.1.16). Catalysed by phosphoribosylformimino-5-aminoimidazole carboxamide ribotide isomerase: hisA (FQ775_16585).
(5) N-(5'-Phospho-D-1'-ribulosylformimino)-5-amino-1-(5''-phospho-D-ribosyl)-4-imidazolecarboxamide => D-erythro-1-(Imidazol-4-yl)glycerol 3-phosphate. N-(5'-Phospho-D-1'-ribulosylformimino)-5-amino-1-(5''-phospho-D-ribosyl)-4-imidazolecarboxamide + L-Glutamine <=> D-erythro-1-(Imidazol-4-yl)glycerol 3-phosphate + 1-(5'-Phosphoribosyl)-5-amino-4-imidazolecarboxamide + L-Glutamate (R04558, EC 4.3.2.10). Catalysed by imidazole glycerol-phosphate synthase subunit HisF: hisF (FQ775_07315), hisF (FQ775_16590); imidazole glycerol-phosphate synthase subunit HisH: hisH (FQ775_07320), hisH (FQ775_16580).
(6) D-erythro-1-(Imidazol-4-yl)glycerol 3-phosphate => 3-(Imidazol-4-yl)-2-oxopropyl phosphate. D-erythro-1-(Imidazol-4-yl)glycerol 3-phosphate <=> 3-(Imidazol-4-yl)-2-oxopropyl phosphate + H2O (R03457, EC 4.2.1.19). Catalysed by imidazoleglycerol-phosphate dehydratase: hisB (FQ775_16570).
(7) 3-(Imidazol-4-yl)-2-oxopropyl phosphate => L-Histidinol phosphate. L-Histidinol phosphate + 2-Oxoglutarate <=> 3-(Imidazol-4-yl)-2-oxopropyl phosphate + L-Glutamate (R03243, EC 2.6.1.9). Catalysed by histidinol-phosphate aminotransferase: FQ775_23000, FQ775_23095.
(8) L-Histidinol phosphate => L-Histidinol. L-Histidinol phosphate + H2O <=> L-Histidinol + Orthophosphate (R03013, EC 3.1.3.15). Catalysed by histidinol-phosphatase: hisN (FQ775_21770).
(9) L-Histidinol => L-Histidinal. L-Histidinol + NAD+ <=> L-Histidinal + NADH + H+ (R03012, EC 1.1.1.23). Catalysed by histidinol dehydrogenase: hisD (FQ775_22695).
(10) L-Histidinal => L-Histidine. L-Histidinal + H2O + NAD+ <=> L-Histidine + NADH + H+ (R01163, EC 1.1.1.23). Catalysed by histidinol dehydrogenase: hisD.

Shikimate pathway, phosphoenolpyruvate + erythrose-4P => chorismate (module M00022, complete in this genome):
(1) Phosphoenolpyruvate + D-Erythrose 4-phosphate => 2-Dehydro-3-deoxy-D-arabino-heptonate 7-phosphate. Phosphoenolpyruvate + D-Erythrose 4-phosphate + H2O <=> 2-Dehydro-3-deoxy-D-arabino-heptonate 7-phosphate + Orthophosphate (R01826, EC 2.5.1.54). Catalysed by 3-deoxy-7-phosphoheptulonate synthase: FQ775_17080.
(2) 2-Dehydro-3-deoxy-D-arabino-heptonate 7-phosphate => 3-Dehydroquinate. 2-Dehydro-3-deoxy-D-arabino-heptonate 7-phosphate <=> 3-Dehydroquinate + Orthophosphate (R03083, EC 4.2.3.4). Catalysed by 3-dehydroquinate synthase: FQ775_05055.
(3) 3-Dehydroquinate => 3-Dehydroshikimate. 3-Dehydroquinate <=> 3-Dehydroshikimate + H2O (R03084, EC 4.2.1.10). Catalysed by 3-dehydroquinate dehydratase II: aroQ (FQ775_10745), FQ775_15010.
(4) 3-Dehydroshikimate => Shikimate. Shikimate + NADP+ <=> 3-Dehydroshikimate + NADPH + H+ (R02413, EC 1.1.1.25). Catalysed by shikimate dehydrogenase: FQ775_16500.
(5) Shikimate => Shikimate 3-phosphate. ATP + Shikimate <=> ADP + Shikimate 3-phosphate (R02412, EC 2.7.1.71). Catalysed by shikimate kinase: FQ775_05060.
(6) Shikimate 3-phosphate => 5-O-(1-Carboxyvinyl)-3-phosphoshikimate. Phosphoenolpyruvate + Shikimate 3-phosphate <=> Orthophosphate + 5-O-(1-Carboxyvinyl)-3-phosphoshikimate (R03460, EC 2.5.1.19). Catalysed by 3-phosphoshikimate 1-carboxyvinyltransferase: aroA (FQ775_06880).
(7) 5-O-(1-Carboxyvinyl)-3-phosphoshikimate => Chorismate. 5-O-(1-Carboxyvinyl)-3-phosphoshikimate <=> Chorismate + Orthophosphate (R01714, EC 4.2.3.5). Catalysed by chorismate synthase: aroC (FQ775_08890).

Tryptophan biosynthesis, chorismate => tryptophan (module M00023, complete in this genome):
(1) Chorismate => Anthranilate. Chorismate + Ammonia <=> Anthranilate + Pyruvate + H2O (R00985, EC 4.1.3.27). Catalysed by anthranilate synthase: FQ775_10055. Alternatively: Chorismate + L-Glutamine <=> Anthranilate + Pyruvate + L-Glutamate (R00986, EC 4.1.3.27). Catalysed by anthranilate synthase: FQ775_10055.
(2) Anthranilate => N-(5-Phospho-D-ribosyl)anthranilate. N-(5-Phospho-D-ribosyl)anthranilate + Diphosphate <=> Anthranilate + 5-Phospho-alpha-D-ribose 1-diphosphate (R01073, EC 2.4.2.18). Catalysed by anthranilate phosphoribosyltransferase: trpD (FQ775_19935).
(3) N-(5-Phospho-D-ribosyl)anthranilate <=> 1-(2-Carboxyphenylamino)-1-deoxy-D-ribulose 5-phosphate (R03509, EC 5.3.1.24). Catalysed by phosphoribosylanthranilate isomerase: FQ775_18090.
(4) 1-(2-Carboxyphenylamino)-1-deoxy-D-ribulose 5-phosphate => Indoleglycerol phosphate. 1-(2-Carboxyphenylamino)-1-deoxy-D-ribulose 5-phosphate <=> Indoleglycerol phosphate + CO2 + H2O (R03508, EC 4.1.1.48). Catalysed by indole-3-glycerol phosphate synthase: trpC (FQ775_19940).
(5) Indoleglycerol phosphate => L-Tryptophan. L-Serine + Indoleglycerol phosphate <=> L-Tryptophan + D-Glyceraldehyde 3-phosphate + H2O (R02722, EC 4.2.1.20). Catalysed by tryptophan synthase alpha chain: FQ775_15005, FQ775_24120; tryptophan synthase beta chain: trpB (FQ775_14990), trpB (FQ775_18085).

Ornithine biosynthesis, glutamate => ornithine (module M00028, complete in this genome):
(1) L-Glutamate => N-Acetyl-L-glutamate. Acetyl-CoA + L-Glutamate <=> CoA + N-Acetyl-L-glutamate (R00259, EC 2.3.1.1). Catalysed by glutamate N-acetyltransferase / amino-acid N-acetyltransferase: argJ (FQ775_05275).
(2) N-Acetyl-L-glutamate => N-Acetyl-L-glutamate 5-phosphate. ATP + N-Acetyl-L-glutamate <=> ADP + N-Acetyl-L-glutamate 5-phosphate (R02649, EC 2.7.2.8). Catalysed by acetylglutamate kinase: argB (FQ775_12860).
(3) N-Acetyl-L-glutamate 5-phosphate => N-Acetyl-L-glutamate 5-semialdehyde. N-Acetyl-L-glutamate 5-semialdehyde + Orthophosphate + NADP+ <=> N-Acetyl-L-glutamate 5-phosphate + NADPH + H+ (R03443, EC 1.2.1.38). Catalysed by N-acetyl-gamma-glutamyl-phosphate reductase: argC (FQ775_11130).
(4) N-Acetyl-L-glutamate 5-semialdehyde => N-Acetylornithine. N-Acetylornithine + 2-Oxoglutarate <=> N-Acetyl-L-glutamate 5-semialdehyde + L-Glutamate (R02283, EC 2.6.1.11). Catalysed by acetylornithine/N-succinyldiaminopimelate aminotransferase: FQ775_07835.
(5) N-Acetylornithine => L-Ornithine. N-Acetylornithine + H2O <=> Acetate + L-Ornithine (R00669, EC 3.5.1.16). Catalysed by acetylornithine deacetylase: FQ775_20760, argE (FQ775_21090). Alternatively: N-Acetylornithine + L-Glutamate <=> L-Ornithine + N-Acetyl-L-glutamate (R02282, EC 2.3.1.35). Catalysed by glutamate N-acetyltransferase / amino-acid N-acetyltransferase: argJ.

Glycolysis, core module involving three-carbon compounds (module M00002, complete in this genome):
(1) Glycerone phosphate <=> D-Glyceraldehyde 3-phosphate. D-Glyceraldehyde 3-phosphate <=> Glycerone phosphate (R01015, EC 5.3.1.1). Catalysed by triosephosphate isomerase (TIM): FQ775_19925.
(2) D-Glyceraldehyde 3-phosphate <=> 3-Phospho-D-glyceroyl phosphate. D-Glyceraldehyde 3-phosphate + Orthophosphate + NAD+ <=> 3-Phospho-D-glyceroyl phosphate + NADH + H+ (R01061, EC 1.2.1.12). Catalysed by glyceraldehyde 3-phosphate dehydrogenase (phosphorylating): gap (FQ775_06295).
(3) 3-Phospho-D-glyceroyl phosphate <=> 3-Phospho-D-glycerate. ATP + 3-Phospho-D-glycerate <=> ADP + 3-Phospho-D-glyceroyl phosphate (R01512, EC 2.7.2.3). Catalysed by phosphoglycerate kinase: pgk (FQ775_06285).
(4) 3-Phospho-D-glycerate <=> 2-Phospho-D-glycerate. 2-Phospho-D-glycerate <=> 3-Phospho-D-glycerate (R01518, EC 5.4.2.11). Catalysed by 2,3-bisphosphoglycerate-dependent phosphoglycerate mutase: FQ775_03165.
(5) 2-Phospho-D-glycerate <=> Phosphoenolpyruvate. 2-Phospho-D-glycerate <=> Phosphoenolpyruvate + H2O (R00658, EC 4.2.1.11). Catalysed by enolase 1/2/3: eno (FQ775_19870).
(6) Phosphoenolpyruvate => Pyruvate. ATP + Pyruvate <=> ADP + Phosphoenolpyruvate (R00200, EC 2.7.1.40). Catalysed by pyruvate kinase: pyk (FQ775_06390).

Threonine biosynthesis, aspartate => homoserine => threonine (module M00018, complete in this genome):
(1) L-Aspartate => 4-Phospho-L-aspartate. Reaction R00480 (FQ775_14630), as in step 1 of module M00016.
(2) 4-Phospho-L-aspartate => L-Aspartate 4-semialdehyde. Reaction R02291 (FQ775_16310), as in step 2 of module M00016.
(3) L-Aspartate 4-semialdehyde => L-Homoserine. L-Homoserine + NAD+ <=> L-Aspartate 4-semialdehyde + NADH + H+ (R01773, EC 1.1.1.3). Catalysed by homoserine dehydrogenase: FQ775_01730. Alternatively: L-Homoserine + NADP+ <=> L-Aspartate 4-semialdehyde + NADPH + H+ (R01775, EC 1.1.1.3). Catalysed by homoserine dehydrogenase: FQ775_01730.
(4) L-Homoserine => O-Phospho-L-homoserine. ATP + L-Homoserine <=> ADP + O-Phospho-L-homoserine (R01771, EC 2.7.1.39). Catalysed by homoserine kinase type II: FQ775_09030.
(5) O-Phospho-L-homoserine => L-Threonine. O-Phospho-L-homoserine + H2O <=> L-Threonine + Orthophosphate (R01466, EC 4.2.3.1). Catalysed by threonine synthase: FQ775_09070.

Pentose phosphate pathway, non-oxidative phase, fructose-6P => ribose-5P (module M00007, complete in this genome):
(1) D-Fructose 6-phosphate + D-Glyceraldehyde 3-phosphate <=> D-Erythrose 4-phosphate + D-Xylulose 5-phosphate (R01067, EC 2.2.1.1). Catalysed by transketolase: tkt (FQ775_06300).
(2) D-Erythrose 4-phosphate + D-Fructose 6-phosphate <=> Sedoheptulose 7-phosphate + D-Glyceraldehyde 3-phosphate. Sedoheptulose 7-phosphate + D-Glyceraldehyde 3-phosphate <=> D-Erythrose 4-phosphate + D-Fructose 6-phosphate (R08575, EC 2.2.1.2). Catalysed by transaldolase: fsa (FQ775_05775).
(3) Sedoheptulose 7-phosphate + D-Glyceraldehyde 3-phosphate <=> D-Ribose 5-phosphate + D-Xylulose 5-phosphate (R01641, EC 2.2.1.1). Catalysed by transketolase: tkt.
(4) D-Xylulose 5-phosphate <=> D-Ribulose 5-phosphate. D-Ribulose 5-phosphate <=> D-Xylulose 5-phosphate (R01529, EC 5.1.3.1). Catalysed by ribulose-phosphate 3-epimerase: FQ775_16685.
(5) D-Ribulose 5-phosphate <=> D-Ribose 5-phosphate. D-Ribose 5-phosphate <=> D-Ribulose 5-phosphate (R01056, EC 5.3.1.6). Catalysed by ribose 5-phosphate isomerase A: rpiA (FQ775_17110).

Serine biosynthesis, glycerate-3P => serine (module M00020, complete in this genome):
(1) 3-Phospho-D-glycerate <=> 3-Phosphonooxypyruvate. 3-Phospho-D-glycerate + NAD+ <=> 3-Phosphonooxypyruvate + NADH + H+ (R01513, EC 1.1.1.95). Catalysed by D-3-phosphoglycerate dehydrogenase / 2-oxoglutarate reductase: FQ775_05930, FQ775_22050.
(2) 3-Phosphonooxypyruvate <=> O-Phospho-L-serine. O-Phospho-L-serine + 2-Oxoglutarate <=> 3-Phosphonooxypyruvate + L-Glutamate (R04173, EC 2.6.1.52). Catalysed by phosphoserine aminotransferase: FQ775_05925.
(3) O-Phospho-L-serine => L-Serine. O-Phospho-L-serine + H2O <=> L-Serine + Orthophosphate (R00582, EC 3.1.3.3). Catalysed by phosphoserine phosphatase: serB (FQ775_02060).

Citrate cycle, first carbon oxidation, oxaloacetate => 2-oxoglutarate (module M00010, complete in this genome):
(1) Oxaloacetate + Acetyl-CoA => Citrate. Citrate + CoA <=> Acetyl-CoA + H2O + Oxaloacetate (R00351, EC 2.3.3.1). Catalysed by citrate synthase: FQ775_00465, FQ775_16050, FQ775_16055, gltA (FQ775_19970), FQ775_20860.
(2) Citrate => Isocitrate. Citrate <=> cis-Aconitate + H2O (R01325, EC 4.2.1.3). Catalysed by aconitate hydratase A / 2-methylisocitrate dehydratase: acnA (FQ775_06685). Then: Isocitrate <=> cis-Aconitate + H2O (R01900, EC 4.2.1.3). Catalysed by aconitate hydratase A / 2-methylisocitrate dehydratase: acnA. Alternatively: Citrate <=> Isocitrate (R01324, EC 4.2.1.3). Catalysed by aconitate hydratase A / 2-methylisocitrate dehydratase: acnA.
(3) Isocitrate => 2-Oxoglutarate. Isocitrate + NADP+ <=> Oxalosuccinate + NADPH + H+ (R01899, EC 1.1.1.42). Catalysed by isocitrate dehydrogenase: FQ775_03845. Then: Oxalosuccinate <=> 2-Oxoglutarate + CO2 (R00268, EC 1.1.1.42). Catalysed by isocitrate dehydrogenase: FQ775_03845. Alternatively: Isocitrate + NADP+ <=> 2-Oxoglutarate + CO2 + NADPH + H+ (R00267, EC 1.1.1.42). Catalysed by isocitrate dehydrogenase: FQ775_03845.

Proline biosynthesis, glutamate => proline (module M00015, complete in this genome):
(1) L-Glutamate => L-Glutamyl 5-phosphate. ATP + L-Glutamate <=> ADP + L-Glutamyl 5-phosphate (R00239, EC 2.7.2.11). Catalysed by glutamate 5-kinase: FQ775_05655.
(2) L-Glutamyl 5-phosphate => L-Glutamate 5-semialdehyde. L-Glutamate 5-semialdehyde + Orthophosphate + NADP+ <=> L-Glutamyl 5-phosphate + NADPH + H+ (R03313, EC 1.2.1.41). Catalysed by glutamate-5-semialdehyde dehydrogenase: FQ775_05660.
(3) L-Glutamate 5-semialdehyde => (S)-1-Pyrroline-5-carboxylate. L-Glutamate 5-semialdehyde <=> (S)-1-Pyrroline-5-carboxylate + H2O (R03314). Non-enzymatic.
(4) (S)-1-Pyrroline-5-carboxylate => L-Proline. L-Proline + NADP+ <=> (S)-1-Pyrroline-5-carboxylate + NADPH + H+ (R01251, EC 1.5.1.2). Catalysed by pyrroline-5-carboxylate reductase: FQ775_15320.

Arginine biosynthesis, ornithine => arginine (module M00844, complete in this genome):
(1) Carbamoyl phosphate + L-Ornithine => L-Citrulline. Carbamoyl phosphate + L-Ornithine <=> Orthophosphate + L-Citrulline (R01398, EC 2.1.3.3). Catalysed by ornithine carbamoyltransferase: argF (FQ775_07840).
(2) L-Citrulline + L-Aspartate => N-(L-Arginino)succinate. ATP + L-Citrulline + L-Aspartate <=> AMP + Diphosphate + N-(L-Arginino)succinate (R01954, EC 6.3.4.5). Catalysed by argininosuccinate synthase: FQ775_06560.
(3) N-(L-Arginino)succinate => L-Arginine + Fumarate. N-(L-Arginino)succinate <=> Fumarate + L-Arginine (R01086, EC 4.3.2.1). Catalysed by argininosuccinate lyase: argH (FQ775_18665).

Methionine biosynthesis, aspartate => homoserine => methionine (module M00017, partly present):
(1) L-Aspartate => 4-Phospho-L-aspartate. Reaction R00480 (FQ775_14630), as in step 1 of module M00016.
(2) 4-Phospho-L-aspartate => L-Aspartate 4-semialdehyde. Reaction R02291 (FQ775_16310), as in step 2 of module M00016.
(3) L-Aspartate 4-semialdehyde => L-Homoserine. Reaction R01773 (FQ775_01730), as in step 3 of module M00018. Alternatively: Reaction R01775 (FQ775_01730), as in step 3 of module M00018.
(4) L-Homoserine => O-Succinyl-L-homoserine. Succinyl-CoA + L-Homoserine <=> CoA + O-Succinyl-L-homoserine (R01777, EC 2.3.1.46). Catalysed by homoserine O-acetyltransferase/O-succinyltransferase: FQ775_23005.
(5) O-Succinyl-L-homoserine => L-Cystathionine. Reaction R03260. No gene is listed for this step.
(6) From the product of step 3: L-Homoserine => O-Phospho-L-homoserine. Reaction R01771 (FQ775_09030), as in step 4 of module M00018.
(7) O-Phospho-L-homoserine => L-Cystathionine. Reaction R13363. No gene is listed for this step.
(8) L-Cystathionine => L-Homocysteine. L-Cystathionine + H2O <=> L-Homocysteine + Ammonia + Pyruvate (R01286, EC 4.4.1.13). Catalysed by cysteine-S-conjugate beta-lyase: FQ775_11590.
(9) L-Homocysteine => L-Methionine. 5-Methyltetrahydrofolate + L-Homocysteine <=> Tetrahydrofolate + L-Methionine (R00946, EC 2.1.1.13). Catalysed by 5-methyltetrahydrofolate--homocysteine methyltransferase: metH (FQ775_21200), bmt (FQ775_22535), FQ775_22615. Alternatively: 5-Methyltetrahydropteroyltri-L-glutamate + L-Homocysteine <=> Tetrahydropteroyltri-L-glutamate + L-Methionine (R04405, EC 2.1.1.14). Catalysed by 5-methyltetrahydropteroyltriglutamate--homocysteine methyltransferase: FQ775_20885.

Phenylalanine biosynthesis, chorismate => phenylpyruvate => phenylalanine (module M00024, partly present):
(1) Chorismate <=> Prephenate (R01715, EC 5.4.99.5). Catalysed by chorismate mutase: FQ775_16295.
(2) Prephenate => Phenylpyruvate. Prephenate <=> Phenylpyruvate + H2O + CO2 (R01373, EC 4.2.1.51). Catalysed by prephenate dehydratase: FQ775_13015.
(3) Phenylpyruvate => L-Phenylalanine. L-Phenylalanine + 2-Oxoglutarate <=> Phenylpyruvate + L-Glutamate (R00694, EC 2.6.1.1, 2.6.1.9). Catalysed by aspartate aminotransferase: FQ775_17210; histidinol-phosphate aminotransferase: FQ775_23000, FQ775_23095.

Isoleucine biosynthesis, pyruvate => 2-oxobutanoate (module M00535, partly present):
(1) Pyruvate => (R)-2-Methylmalate. Reaction R07399. No gene is listed for this step.
(2) (R)-2-Methylmalate => 2-Methylmaleate. (R)-2-Methylmalate <=> 2-Methylmaleate + H2O (R03896, EC 4.2.1.35). Catalysed by 3-isopropylmalate/(R)-2-methylmalate dehydratase large subunit: leuC (FQ775_15790); 3-isopropylmalate/(R)-2-methylmalate dehydratase small subunit: leuD (FQ775_16360).
(3) 2-Methylmaleate => D-erythro-3-Methylmalate. 2-Methylmaleate + H2O <=> D-erythro-3-Methylmalate (R03898, EC 4.2.1.35). Catalysed by 3-isopropylmalate/(R)-2-methylmalate dehydratase large subunit: leuC; 3-isopropylmalate/(R)-2-methylmalate dehydratase small subunit: leuD.
(4) D-erythro-3-Methylmalate => 2-Oxobutanoate. 2-Oxobutanoate + CO2 + NADH + H+ <=> D-erythro-3-Methylmalate + NAD+ (R00994, EC 1.1.1.85). Catalysed by 3-isopropylmalate dehydrogenase: leuB (FQ775_16335).

Further reactions:
  N-Acetyl-L-citrulline => L-Citrulline. N-Acetyl-L-citrulline + H2O <=> Acetate + L-Citrulline (R09107, EC 3.5.1.16). Catalysed by acetylornithine deacetylase: FQ775_20760, argE.
  L-Threonine => 2-Oxobutanoate. L-Threonine <=> 2-Oxobutanoate + Ammonia (R00996, EC 4.3.1.19). Catalysed by threonine dehydratase: FQ775_02035, ilvA (FQ775_04325), FQ775_09960, FQ775_12130, FQ775_17515, eutB (FQ775_21060).
  L-Methionine => S-Adenosyl-L-methionine. Orthophosphate + Diphosphate + S-Adenosyl-L-methionine <=> ATP + L-Methionine + H2O (R00177, EC 2.5.1.6). Catalysed by S-adenosylmethionine synthetase: FQ775_13340.
  L-Cystathionine => L-Cysteine. L-Cystathionine + H2O <=> L-Cysteine + Ammonia + 2-Oxobutanoate (R01001, EC 4.4.1.1). Catalysed by cystathionine gamma-lyase: FQ775_02420.
  L-Arginine => L-Ornithine + Urea. L-Arginine + H2O <=> L-Ornithine + Urea (R00551, EC 3.5.3.1). Catalysed by arginase: rocF (FQ775_13320).
  D-Fructose 1,6-bisphosphate <=> D-Glyceraldehyde 3-phosphate. D-Fructose 1,6-bisphosphate <=> Glycerone phosphate + D-Glyceraldehyde 3-phosphate (R01068, EC 4.1.2.13). Catalysed by fructose-bisphosphate aldolase, class I: FQ775_06280.
  Prephenate => 3-(4-Hydroxyphenyl)pyruvate. Prephenate + NAD+ <=> 3-(4-Hydroxyphenyl)pyruvate + CO2 + NADH + H+ (R01728, EC 1.3.1.12). Catalysed by cyclohexadieny/prephenate dehydrogenase: FQ775_22995.
  3-(4-Hydroxyphenyl)pyruvate => L-Tyrosine. L-Tyrosine + 2-Oxoglutarate <=> 3-(4-Hydroxyphenyl)pyruvate + L-Glutamate (R00734, EC 2.6.1.1, 2.6.1.9). Catalysed by aspartate aminotransferase: FQ775_17210; histidinol-phosphate aminotransferase: FQ775_23000, FQ775_23095.
  L-Arogenate => L-Tyrosine. L-Arogenate + NAD+ <=> L-Tyrosine + CO2 + NADH + H+ (R00732, EC 1.3.1.43). Catalysed by cyclohexadieny/prephenate dehydrogenase: FQ775_22995.
  L-Arogenate => L-Phenylalanine. L-Arogenate <=> L-Phenylalanine + H2O + CO2 (R00691, EC 4.2.1.51). Catalysed by prephenate dehydratase: FQ775_13015.
  L-Serine => O-Acetyl-L-serine. L-Serine + Acetyl-CoA <=> O-Acetyl-L-serine + CoA (R00586, EC 2.3.1.30). Catalysed by serine O-acetyltransferase: cysE (FQ775_10845).
  D-Ribose 5-phosphate => 5-Phospho-alpha-D-ribose 1-diphosphate. ATP + D-Ribose 5-phosphate <=> AMP + 5-Phospho-alpha-D-ribose 1-diphosphate (R01049, EC 2.7.6.1). Catalysed by ribose-phosphate pyrophosphokinase: FQ775_17610.
  Pyruvate => Oxaloacetate. ATP + Pyruvate + HCO3- <=> ADP + Orthophosphate + Oxaloacetate (R00344, EC 6.4.1.1). Catalysed by pyruvate carboxylase: pyc (FQ775_16265).
  3-Methyl-2-oxobutanoic acid => alpha-Isopropylmalate. alpha-Isopropylmalate + CoA <=> Acetyl-CoA + 3-Methyl-2-oxobutanoic acid + H2O (R01213, EC 2.3.3.13). Catalysed by 2-isopropylmalate synthase: FQ775_00025, leuA (FQ775_17845).
  alpha-Isopropylmalate => (2R,3S)-3-Isopropylmalate. (2R,3S)-3-Isopropylmalate <=> alpha-Isopropylmalate (R10170, EC 4.2.1.33). Catalysed by 3-isopropylmalate/(R)-2-methylmalate dehydratase large subunit: leuC; 3-isopropylmalate/(R)-2-methylmalate dehydratase small subunit: leuD.
  (2R,3S)-3-Isopropylmalate => 4-Methyl-2-oxopentanoate. (2R,3S)-3-Isopropylmalate + NAD+ <=> 4-Methyl-2-oxopentanoate + CO2 + NADH + H+ (R10052, EC 1.1.1.85). Catalysed by 3-isopropylmalate dehydrogenase: leuB.
  L-Aspartate <=> Oxaloacetate. L-Aspartate + 2-Oxoglutarate <=> Oxaloacetate + L-Glutamate (R00355, EC 2.6.1.1). Catalysed by aspartate aminotransferase: FQ775_17210.
  L-Aspartate => L-Asparagine. ATP + L-Aspartate + L-Glutamine + H2O <=> AMP + Diphosphate + L-Asparagine + L-Glutamate (R00578, EC 6.3.5.4). Catalysed by asparagine synthase (glutamine-hydrolysing): asnB (FQ775_07970), asnB (FQ775_15145), FQ775_17555.
  L-Glutamate => L-Glutamine. ATP + L-Glutamate + Ammonia <=> ADP + Orthophosphate + L-Glutamine (R00253, EC 6.3.1.2). Catalysed by glutamine synthetase: glnA (FQ775_04230), FQ775_15440, FQ775_15495, FQ775_20940, FQ775_23485.
  L-Glutamine => L-Glutamate. 2 L-Glutamate + NADP+ <=> L-Glutamine + 2-Oxoglutarate + NADPH + H+ (R00114, EC 1.4.1.13). Catalysed by glutamate synthase (NADPH) large chain: gltB (FQ775_21730); glutamate synthase (NADPH) small chain: FQ775_21725.
  L-Threonine <=> Glycine. L-Threonine <=> Glycine + Acetaldehyde (R00751, EC 4.1.2.48). Catalysed by threonine aldolase: FQ775_21735.
  Glycine <=> L-Serine. 5,10-Methylenetetrahydrofolate + Glycine + H2O <=> Tetrahydrofolate + L-Serine (R00945, EC 2.1.2.1). Catalysed by glycine hydroxymethyltransferase: FQ775_11325.
  L-Serine => Pyruvate. L-Serine <=> Pyruvate + Ammonia (R00220, EC 4.3.1.17, 4.3.1.19). Catalysed by L-serine dehydratase: FQ775_20130; threonine dehydratase: FQ775_02035, ilvA, FQ775_09960, FQ775_12130, FQ775_17515, eutB.
  L-Ornithine => L-Proline. L-Ornithine <=> L-Proline + Ammonia (R00671, EC 4.3.1.12). Catalysed by ornithine cyclodeaminase: FQ775_13315.
  (S)-1-Pyrroline-5-carboxylate => L-Proline. L-Proline + NAD+ <=> (S)-1-Pyrroline-5-carboxylate + NADH + H+ (R01248, EC 1.5.1.2). Catalysed by pyrroline-5-carboxylate reductase: FQ775_15320.
  L-Histidinol => L-Histidine. L-Histidinol + 2 NAD+ + H2O <=> L-Histidine + 2 NADH + 2 H+ (R01158, EC 1.1.1.23). Catalysed by histidinol dehydrogenase: hisD.
  L-Leucine <=> 4-Methyl-2-oxopentanoate. L-Leucine + 2-Oxoglutarate <=> 4-Methyl-2-oxopentanoate + L-Glutamate (R01090, EC 2.6.1.42). Catalysed by branched-chain amino acid aminotransferase: FQ775_00285, FQ775_12215, FQ775_17525.

Modules complete in this genome:
  Valine/isoleucine biosynthesis, pyruvate => valine / 2-oxobutanoate => isoleucine (M00019)
  Serine biosynthesis, glycerate-3P => serine (M00020)
  Cysteine biosynthesis, serine => cysteine (M00021)
  Shikimate pathway, phosphoenolpyruvate + erythrose-4P => chorismate (M00022)
  Tryptophan biosynthesis, chorismate => tryptophan (M00023)
  Histidine biosynthesis, PRPP => histidine (M00026)
  Ornithine biosynthesis, glutamate => ornithine (M00028)
  Citrate cycle, first carbon oxidation, oxaloacetate => 2-oxoglutarate (M00010)
  Glycolysis, core module involving three-carbon compounds (M00002)
  PRPP biosynthesis, ribose-5P => PRPP (M00005)
  Pentose phosphate pathway, non-oxidative phase, fructose-6P => ribose-5P (M00007)
  Proline biosynthesis, glutamate => proline (M00015)
  Lysine biosynthesis, succinyl-DAP pathway, aspartate => lysine (M00016)
  Threonine biosynthesis, aspartate => homoserine => threonine (M00018)
  Isoleucine biosynthesis, threonine => 2-oxobutanoate => isoleucine (M00570)
  Leucine biosynthesis, 2-oxoisovalerate => 2-oxoisocaproate (M00432)
  Arginine biosynthesis, ornithine => arginine (M00844)
